One subsystem of Model Exported from COBRA Toolbox (emilpaulitz/PCM), a genome-scale metabolic model of an organism or community that the file does not name: 7 reactions and 7 genes.

reaction | equation | compartment | EC | gene rule | PMID
ATP sulfurylase | Adenosine 5-triphosphate + H+, proton + Sulfate + 5.67206 prot_G00835 => Diphosphate, Pyrophosphate + Adenosine 5-phosphosulfate | chloroplast | 2.7.7.4 | ATJea_3G32070 | -
ATP:adenylylsulfate 3'-phosphotransferase | Adenosine 5-triphosphate + 3 H+, proton + Adenosine 5-phosphosulfate + 0.165483 prot_Q43295 => Adenosine 5-diphosphate + 3'-Phosphoadenylyl sulfate | chloroplast | 2.7.1.25 | At2g14750 | -
ATP:adenylylsulfate 3'-phosphotransferase | Adenosine 5-triphosphate + 3 H+, proton + Adenosine 5-phosphosulfate + 0.17765 prot_O49196 => Adenosine 5-diphosphate + 3'-Phosphoadenylyl sulfate | chloroplast | 2.7.1.25 | At4g39940 | -
ATP:adenylylsulfate 3'-phosphotransferase | Adenosine 5-triphosphate + 3 H+, proton + Adenosine 5-phosphosulfate + 0.18925 prot_Q84JF0 => Adenosine 5-diphosphate + 3'-Phosphoadenylyl sulfate | chloroplast | 2.7.1.25 | At5g67520 | -
ATP sulfurylase | Adenosine 5-triphosphate + H+, proton + Sulfate + 5.7425 prot_G01045 => Diphosphate, Pyrophosphate + Adenosine 5-phosphosulfate | chloroplast | 2.7.7.4 | ATJea_4G21580 | -
ATP sulfurylase | Adenosine 5-triphosphate + H+, proton + Sulfate + 5.75342 prot_G01356 => Diphosphate, Pyrophosphate + Adenosine 5-phosphosulfate | chloroplast | 2.7.7.4 | ATJea_5G43120 | -
SO3 reductase | 7 H+, proton + Sulfite + 6 Reduced ferredoxin + 1.84182 prot_G01521 => 3 H2O, water + 6 Oxidized ferredoxin + Hydrosulfide | chloroplast | 1.8.7.1 | ATJea_5G13480 | -

Subsystem: MetaCyc:assimilatory sulfate reduction IV